Lipoic acid metabolism - Cronobacter malonaticus CMCC45402
KEGG pathway csi00785
Organism: Cronobacter malonaticus CMCC45402 (Prokaryotes > Bacteria > Enterobacteria > Cronobacter)
Projected from a reference pathway through KEGG orthologs, so not all of it need apply to this organism.
Class: Metabolism > Metabolism of cofactors and vitamins

## Pyruvate oxidation, pyruvate => acetyl-CoA (module M00307, complete in this genome)
Step 1: Pyruvate + Thiamin diphosphate => 2-(alpha-Hydroxyethyl)thiamine diphosphate. Pyruvate + Thiamin diphosphate <=> 2-(alpha-Hydroxyethyl)thiamine diphosphate + CO2 (R00014, EC 1.2.4.1). Catalysed by pyruvate dehydrogenase E1 component: P262_04750.
Step 2: 2-(alpha-Hydroxyethyl)thiamine diphosphate + Enzyme N6-(lipoyl)lysine <=> [Dihydrolipoyllysine-residue acetyltransferase] S-acetyldihydrolipoyllysine + Thiamin diphosphate (R03270, EC 1.2.4.1). Catalysed by pyruvate dehydrogenase E1 component: P262_04750.
Step 3: [Dihydrolipoyllysine-residue acetyltransferase] S-acetyldihydrolipoyllysine => Acetyl-CoA + Enzyme N6-(dihydrolipoyl)lysine. Acetyl-CoA + Enzyme N6-(dihydrolipoyl)lysine <=> CoA + [Dihydrolipoyllysine-residue acetyltransferase] S-acetyldihydrolipoyllysine (R02569, EC 2.3.1.12). Catalysed by pyruvate dehydrogenase E2 component (dihydrolipoyllysine-residue acetyltransferase): P262_04747.
* Alternative to steps 1-3: Pyruvate => Acetyl-CoA. Pyruvate + CoA + NAD+ <=> Acetyl-CoA + CO2 + NADH + H+ (R00209, EC 1.2.1.104). Catalysed by pyruvate dehydrogenase E1 component: P262_04750; dihydrolipoyl dehydrogenase: P262_04744; pyruvate dehydrogenase E2 component (dihydrolipoyllysine-residue acetyltransferase): P262_04747. Alternatively: 2 Reduced ferredoxin + Acetyl-CoA + CO2 + 2 H+ <=> 2 Oxidized ferredoxin + Pyruvate + CoA (R01196, EC 1.2.7.1). Catalysed by pyruvate-ferredoxin/flavodoxin oxidoreductase: P262_02674. Alternatively: Pyruvate + CoA + Oxidized flavodoxin <=> Acetyl-CoA + CO2 + Reduced flavodoxin (R10866, EC 1.2.8.1). Catalysed by pyruvate-ferredoxin/flavodoxin oxidoreductase: P262_02674.
Step 4: Enzyme N6-(dihydrolipoyl)lysine <=> Enzyme N6-(lipoyl)lysine. Enzyme N6-(dihydrolipoyl)lysine + NAD+ <=> Enzyme N6-(lipoyl)lysine + NADH + H+ (R07618, EC 1.8.1.4). Catalysed by dihydrolipoyl dehydrogenase: P262_04744.

## Lipoic acid biosynthesis, plants and bacteria, octanoyl-ACP => dihydrolipoyl-E2/H (module M00881, complete in this genome)
Step 1: Octanoyl-[acp] => [Lipoyl-carrier protein E2]-N6-octanoyl-L-lysine. Octanoyl-[acp] + Lipoyl-carrier protein E2 <=> [Lipoyl-carrier protein E2]-N6-octanoyl-L-lysine + Acyl-carrier protein (R12427, EC 2.3.1.181). Catalysed by lipoyl(octanoyl) transferase: P262_04040.
Step 2: [Lipoyl-carrier protein E2]-N6-octanoyl-L-lysine => Enzyme N6-(dihydrolipoyl)lysine. [Lipoyl-carrier protein E2]-N6-octanoyl-L-lysine + [Fe-S] cluster scaffold protein carrying a [4Fe-4S]2+ cluster + 2 S-Adenosyl-L-methionine + 2 Reduced [2Fe-2S] ferredoxin + 8 H+ <=> Enzyme N6-(dihydrolipoyl)lysine + [Fe-S] cluster scaffold protein + 2 Hydrogen sulfide + 4 Fe2+ + 2 L-Methionine + 2 5'-Deoxyadenosine + 2 Oxidized [2Fe-2S] ferredoxin (R12423, EC 2.8.1.8). Catalysed by lipoyl synthase: P262_04042.
Step 3: From the substrate of step 1: Octanoyl-[acp] => [Glycine cleavage system H]-N6-octanoyl-L-lysine. Octanoyl-[acp] + Glycine cleavage system H <=> [Glycine cleavage system H]-N6-octanoyl-L-lysine + Acyl-carrier protein (R12428, EC 2.3.1.181). Catalysed by lipoyl(octanoyl) transferase: P262_04040.
Step 4: [Glycine cleavage system H]-N6-octanoyl-L-lysine => Dihydrolipoylprotein. [Glycine cleavage system H]-N6-octanoyl-L-lysine + [Fe-S] cluster scaffold protein carrying a [4Fe-4S]2+ cluster + 2 S-Adenosyl-L-methionine + 2 Reduced [2Fe-2S] ferredoxin + 8 H+ <=> Dihydrolipoylprotein + [Fe-S] cluster scaffold protein + 2 Hydrogen sulfide + 4 Fe2+ + 2 L-Methionine + 2 5'-Deoxyadenosine + 2 Oxidized [2Fe-2S] ferredoxin (R12424, EC 2.8.1.8). Catalysed by lipoyl synthase: P262_04042.

## Glycine cleavage system (module M00621, complete in this genome)
Step 1: Glycine + Lipoylprotein <=> [Protein]-S8-aminomethyldihydrolipoyllysine + CO2 (R03425, EC 1.4.4.2). Catalysed by glycine cleavage system P protein (glycine dehydrogenase): P262_01039.
Step 2: [Protein]-S8-aminomethyldihydrolipoyllysine + Tetrahydrofolate <=> Dihydrolipoylprotein + 5,10-Methylenetetrahydrofolate + Ammonia (R04125, EC 2.1.2.10). Catalysed by glycine cleavage system T protein (aminomethyltransferase): P262_01037.
Step 3: Dihydrolipoylprotein <=> Lipoylprotein. Dihydrolipoylprotein + NAD+ <=> Lipoylprotein + NADH + H+ (R03815, EC 1.8.1.4). Catalysed by dihydrolipoyl dehydrogenase: P262_04744.
Step 4: From the substrate of step 2: Glycine + Tetrahydrofolate => Ammonia + 5,10-Methylenetetrahydrofolate. Glycine + Tetrahydrofolate + NAD+ <=> 5,10-Methylenetetrahydrofolate + Ammonia + CO2 + NADH + H+ (R01221, EC 1.4.1.27). Catalysed by glycine cleavage system P protein (glycine dehydrogenase): P262_01039; dihydrolipoyl dehydrogenase: P262_04744; glycine cleavage system T protein (aminomethyltransferase): P262_01037; glycine cleavage system H protein: P262_01038.

## Further reactions
* 2-Oxoglutarate + Thiamin diphosphate => 3-Carboxy-1-hydroxypropyl-ThPP. 2-Oxoglutarate + Thiamin diphosphate <=> 3-Carboxy-1-hydroxypropyl-ThPP + CO2 (R00621, EC 1.2.4.2). Catalysed by 2-oxoglutarate dehydrogenase E1 component: P262_03941.
* 3-Carboxy-1-hydroxypropyl-ThPP + Enzyme N6-(lipoyl)lysine <=> [Dihydrolipoyllysine-residue succinyltransferase] S-succinyldihydrolipoyllysine + Thiamin diphosphate (R03316, EC 1.2.4.2). Catalysed by 2-oxoglutarate dehydrogenase E1 component: P262_03941.
* [Dihydrolipoyllysine-residue succinyltransferase] S-glutaryldihydrolipoyllysine => Enzyme N6-(dihydrolipoyl)lysine + Glutaryl-CoA. Glutaryl-CoA + Enzyme N6-(dihydrolipoyl)lysine <=> CoA + [Dihydrolipoyllysine-residue succinyltransferase] S-glutaryldihydrolipoyllysine (R02571, EC 2.3.1.61). Catalysed by 2-oxoglutarate dehydrogenase E2 component (dihydrolipoamide succinyltransferase): P262_03939.
* [Dihydrolipoyllysine-residue succinyltransferase] S-succinyldihydrolipoyllysine => Succinyl-CoA + Enzyme N6-(dihydrolipoyl)lysine. Succinyl-CoA + Enzyme N6-(dihydrolipoyl)lysine <=> CoA + [Dihydrolipoyllysine-residue succinyltransferase] S-succinyldihydrolipoyllysine (R02570, EC 2.3.1.61). Catalysed by 2-oxoglutarate dehydrogenase E2 component (dihydrolipoamide succinyltransferase): P262_03939.
* (R)-Lipoate => Lipoyl-AMP. ATP + (R)-Lipoate <=> Diphosphate + Lipoyl-AMP (R07770, EC 6.3.1.20). Catalysed by lipoate---protein ligase: P262_04939.
* Octanoic acid => [Lipoyl-carrier protein E2]-N6-octanoyl-L-lysine. ATP + Octanoic acid + Lipoyl-carrier protein E2 <=> [Lipoyl-carrier protein E2]-N6-octanoyl-L-lysine + AMP + Diphosphate (R12429, EC 6.3.1.20). Catalysed by lipoate---protein ligase: P262_04939.
* (R)-Lipoate => Lipoylprotein. ATP + (R)-Lipoate + Glycine cleavage system H <=> Lipoylprotein + AMP + Diphosphate (R12433, EC 6.3.1.20). Catalysed by lipoate---protein ligase: P262_04939.
* Dihydrolipoate => Dihydrolipoyl-AMP. ATP + Dihydrolipoate <=> Dihydrolipoyl-AMP + Diphosphate (R12434). Catalysed by lipoate---protein ligase: P262_04939.
* (R)-Lipoate => Enzyme N6-(lipoyl)lysine. ATP + (R)-Lipoate + Lipoyl-carrier protein E2 <=> Enzyme N6-(lipoyl)lysine + AMP + Diphosphate (R12449, EC 6.3.1.20). Catalysed by lipoate---protein ligase: P262_04939.

## Modules complete in this genome
* Glycine cleavage system (M00621)
* Pyruvate oxidation, pyruvate => acetyl-CoA (M00307)
* Lipoic acid biosynthesis, plants and bacteria, octanoyl-ACP => dihydrolipoyl-E2/H (M00881)
